Retinol metabolism in Enterococcus faecium (strain Aus0004)
Subsystem of Path2Models BMID000000141712, a genome-scale metabolic model of Enterococcus faecium (strain Aus0004). It holds 2 reactions and 1 gene.
The model assigns no subsystems; reactions are grouped by the KEGG pathway of their KEGG reaction, so a group may be only a fragment of its pathway. Arrows are two-way because the pipeline did not curate directions.

1. retinol:NAD+ oxidoreductase, EC 1.1.1.1, 1.1.1.105
   H(+) + NADH(2-) + retinal <=> all-trans-retinol + NAD(+)  (intracellular)
   Genes: EFAU004_00331

2. retinol: NADP+ oxidoreductase, EC 1.1.1.-, 1.1.1.105, 1.1.1.300
   H(+) + retinal + NADPH <=> all-trans-retinol + NADP(+)  (intracellular)
   Genes: EFAU004_00331